A KEGG organism pathway
Organism: Micromonospora sp. SH-82 (Prokaryotes > Bacteria > Actinomycetota > Micromonospora)
Projected from a reference pathway through KEGG orthologs, so not all of it need apply to this organism.
Only part of this genome's gene assignments is listed here.

Reactions:
4-Hydroxy-2-oxopentanoate => Acetaldehyde + Pyruvate. Acetaldehyde + Pyruvate <=> 4-Hydroxy-2-oxopentanoate (R00750, EC 4.1.3.39). Catalysed by 4-hydroxy 2-oxovalerate aldolase: dmpG (WHN02_21900).
3-Oxoadipyl-CoA => Succinyl-CoA + Acetyl-CoA. Succinyl-CoA + Acetyl-CoA <=> CoA + 3-Oxoadipyl-CoA (R00829, EC 2.3.1.174). Catalysed by 3-oxoadipyl-CoA thiolase: pcaF (WHN02_11080).

Name of this pathway: Benzoate degradation - Micromonospora sp. SH-82
KEGG pathway micn00362
Class: Metabolism > Xenobiotics biodegradation and metabolism
